NADH to cytochrome bo oxidase electron transfer I in an organism or community that the file does not name
Subsystem of C_beijerinckii_791 (DriesClose/Validation-PaRMMoSaHN), a genome-scale metabolic model of an organism or community that the file does not name. It holds 13 reactions and 7 genes.

- H+ + NADH + Menaquinone 7 → NAD + mql7 in the cytosol. quinone reductase (EC 7.1.1.2, 1.6.5.3), encoded by HFBJIN_11105.
- H+ + NADH + Q → NAD + QH2 in the cytosol. NADH:ubiquinone oxidoreductase (EC 7.1.1.2, 1.6.5.3), encoded by (HFBJIN_12790 and HFBJIN_15510 and HFBJIN_15515 and HFBJIN_15520 and HFBJIN_15540 and HFBJIN_20885) or HFBJIN_11105.
- 5 H+ [cytosol] + NADH [cytosol] + Ubiquinone-8 [cytosol] ⇌ NAD [cytosol] + 4 H+ [extracellular space] + Ubiquinol-8 [cytosol]. NADH dehydrogenase (ubiquinone-8 & 3 protons) (periplasm) (EC 7.1.1.2, 1.6.5.3), encoded by HFBJIN_11105.
- H+ + NADH + Ubiquinone-8 → NAD + Ubiquinol-8 in the cytosol. dihydronicotinamide adenine dinucleotide-coenzyme Q reductase (EC 7.1.1.2, 1.6.5.3), encoded by HFBJIN_11105.
- H+ + NADH + Ubiquinone-6 → NAD + Ubiquinol-6 in the cytosol. Complex I dehydrogenase (EC 7.1.1.2, 1.6.5.3), encoded by HFBJIN_11105.
- 5 H+ [cytosol] + NADH [cytosol] + Menaquinone 7 [cytosol] → NAD [cytosol] + 4 H+ [extracellular space] + mql7 [cytosol]. NADH dehydrogenase (menaquinone-7 & 4 protons) (EC 7.1.1.2, 1.6.5.3), encoded by HFBJIN_11105.
- 5 H+ [cytosol] + NADH [cytosol] + methylmenaquinone 7 [cytosol] ⇌ NAD [cytosol] + 4 H+ [extracellular space] + methymenaquinol 7 [cytosol]. NADH dehydrogenase (methylmenaquinone-7 & 4 protons) (EC 7.1.1.2, 1.6.5.3), encoded by HFBJIN_11105.
- H+ + NADH + Menaquinone 8 → NAD + Menaquinol 8 in the cytosol. NADH dehydrogenase (menaquinone-8 & 0 protons) (EC 7.1.1.2, 1.6.5.3), encoded by HFBJIN_11105.
- NAD [cytosol] + 3 H+ [extracellular space] + Menaquinol 8 [cytosol] → 4 H+ [cytosol] + NADH [cytosol] + Menaquinone 8 [cytosol]. NADH dehydrogenase (menaquinone-8 & 3 protons) (periplasm) (EC 7.1.1.2, 1.6.5.3), encoded by HFBJIN_11105.
- 3 H+ [cytosol] + NADH [cytosol] + Menaquinone 8 [cytosol] → NAD [cytosol] + 2 H+ [extracellular space] + Menaquinol 8 [cytosol]. NADH dehydrogenase (menaquinone-8 & 2 protons) (EC 7.1.1.2, 1.6.5.3), encoded by HFBJIN_11105.
- NAD [cytosol] + 3 H+ [extracellular space] + 2-Demethylmenaquinol 8 [cytosol] → 4 H+ [cytosol] + NADH [cytosol] + 2-Demethylmenaquinone 8 [cytosol]. NADH dehydrogenase (demethylmenaquinone-8 & 3 protons) (periplasm) (EC 7.1.1.2, 1.6.5.3), encoded by HFBJIN_11105.
- H+ + NADH + 2-Demethylmenaquinone 8 → NAD + 2-Demethylmenaquinol 8 in the cytosol. quinone reductase (EC 7.1.1.2, 1.6.5.3), encoded by HFBJIN_11105.
- 3.8 H+ [cytosol] + NADH [cytosol] + 2-Demethylmenaquinone 8 [cytosol] → NAD [cytosol] + 2.8 H+ [extracellular space] + 2-Demethylmenaquinol 8 [cytosol]. NADH dehydrogenase (demethylmenaquinone-8 & 2.8 protons) (EC 7.1.1.2, 1.6.5.3), encoded by HFBJIN_11105.

Genes: HFBJIN_11105, HFBJIN_12790, HFBJIN_15510, HFBJIN_15515, HFBJIN_15520, HFBJIN_15540, HFBJIN_20885